Model Exported from COBRA Toolbox (hongzhonglu/yeast_GEM_multi_omics_analysis): Fatty acid degradation
Organism: Saccharomyces cerevisiae S288C
19 reactions and 4 genes.

reaction | equation | compartment | EC | gene rule | PMID
acetyl-CoA C-acetyltransferase | 2 acetyl-CoA <=> acetoacetyl-CoA + CoA | cytoplasm | - | ERG10 [YPL028W] | -
acetyl-CoA C-acetyltransferase | 2 acetyl-CoA <=> acetoacetyl-CoA + CoA | cytoplasm | - | ERG10 [YPL028W] | -
acyl-CoA oxidase (octadecanoyl-CoA) | oxygen + stearoyl-CoA => hydrogen peroxide + trans-octadec-2-enoyl-CoA | cytoplasm | - | POX1 [YGL205W] | -
2-enoyl-CoA hydratase (3-hydroxyoctadecanoyl-CoA) | H2O + trans-octadec-2-enoyl-CoA => 3-hydroxyoctadecanoyl-CoA | cytoplasm | - | FOX2 [YKR009C] | -
3-hydroxyacyl-CoA dehydrogenase (3-oxooctadecanoyl-CoA) | 3-hydroxyoctadecanoyl-CoA + NAD => 3-oxooctadecanoyl-CoA + H+ + NADH | cytoplasm | - | FOX2 [YKR009C] | -
acetyl-CoA C-acyltransferase (palmitoyl-CoA) | 3-oxooctadecanoyl-CoA + CoA => acetyl-CoA + palmitoyl-CoA | cytoplasm | - | POT1 [YIL160C] | -
acyl-CoA oxidase (hexadecanoyl-CoA) | oxygen + palmitoyl-CoA => hexadec-2-enoyl-CoA + hydrogen peroxide | cytoplasm | - | POX1 [YGL205W] | -
2-enoyl-CoA hydratase (3-hydroxyhexadecanoyl-CoA) | H2O + hexadec-2-enoyl-CoA => (S)-3-hydroxypalmitoyl-CoA | cytoplasm | - | FOX2 [YKR009C] | -
3-hydroxyacyl-CoA dehydrogenase (3-oxohexadecanoyl-CoA) | (S)-3-hydroxypalmitoyl-CoA + NAD => 3-oxopalmitoyl-CoA + H+ + NADH | cytoplasm | - | FOX2 [YKR009C] | -
acetyl-CoA C-acyltransferase (myristoyl-CoA) | 3-oxopalmitoyl-CoA + CoA => acetyl-CoA + myristoyl-CoA | cytoplasm | - | POT1 [YIL160C] | -
acyl-CoA oxidase (tetradecanoyl-CoA) | myristoyl-CoA + oxygen => hydrogen peroxide + trans-tetradec-2-enoyl-CoA | cytoplasm | - | POX1 [YGL205W] | -
2-enoyl-CoA hydratase (3-hydroxytetradecanoyl-CoA) | H2O + trans-tetradec-2-enoyl-CoA => (S)-3-hydroxytetradecanoyl-CoA | cytoplasm | - | FOX2 [YKR009C] | -
3-hydroxyacyl-CoA dehydrogenase (3-oxotetradecanoyl-CoA) | (S)-3-hydroxytetradecanoyl-CoA + NAD => 3-oxotetradecanoyl-CoA + H+ + NADH | cytoplasm | - | FOX2 [YKR009C] | -
acetyl-CoA C-acyltransferase (lauroyl-CoA) | 3-oxotetradecanoyl-CoA + CoA => acetyl-CoA + lauroyl-CoA | cytoplasm | - | POT1 [YIL160C] | -
acyl-CoA oxidase (dodecanoyl-CoA) | lauroyl-CoA + oxygen => hydrogen peroxide + trans-dodec-2-enoyl-CoA | cytoplasm | - | POX1 [YGL205W] | -
2-enoyl-CoA hydratase (3-hydroxydodecanoyl-CoA) | H2O + trans-dodec-2-enoyl-CoA => (R)-3-hydroxylauroyl-CoA | cytoplasm | - | FOX2 [YKR009C] | -
3-hydroxyacyl-CoA dehydrogenase (3-oxododecanoyl-CoA) | (R)-3-hydroxylauroyl-CoA + NAD => 3-oxolauroyl-CoA + H+ + NADH | cytoplasm | - | FOX2 [YKR009C] | -
acetyl-CoA C-acyltransferase (decanoyl-CoA) | 3-oxolauroyl-CoA + CoA => acetyl-CoA + decanoyl-CoA | cytoplasm | - | POT1 [YIL160C] | -
acyl-CoA oxidase (decanoyl-CoA) | decanoyl-CoA + oxygen => hydrogen peroxide + trans-dec-2-enoyl-CoA | cytoplasm | - | POX1 [YGL205W] | -